One subsystem of AGORA2 Shigella sonnei Ss046, a genome-scale metabolic model of Shigella sonnei Ss046, version 2.01: 12 reactions and 14 genes.

1. 5-Hydroxy-L-Tryptophan Decarboxy-Lyase, EC 4.1.1.28
   5-hydroxy-L-tryptophan + H+ -> CO2 + Serotonin  (cytosol)
   Genes: g.720.peg.4688

2. 5-Hydroxykynurenamine Decarboxy-Lyase, EC 4.1.1.28
   5-hydroxykynurenine + H+ -> 5-Hydroxykynurenamine + CO2  (cytosol)
   Genes: g.720.peg.4688

3. Acetyl Coenzyme A C-Acetyltransferase, EC 2.3.1.9
   2 Acetyl-CoA <-> Acetoacetyl-CoA + CoA  (cytosol)
   Genes: (g.720.peg.2536 or g.720.peg.4966) or (g.720.peg.2239 or g.720.peg.1295 or g.720.peg.4966)

4. anthranilate synthase, EC 4.1.3.27
   chorismate + L-glutamine -> anthranilate + L-glutamate + H+ + Pyruvate  (cytosol)
   Genes: 300269.12.2268_1.peg or 300269.12.2269_2_5.peg

5. anthranilate phosphoribosyltransferase, EC 2.4.2.18
   anthranilate + 5-Phospho-alpha-D-ribose 1-diphosphate -> Diphosphate + N-(5-Phospho-D-ribosyl)anthranilate  (cytosol)
   Genes: 300269.12.2269_2_5.peg

6. phosphoribosylanthranilate isomerase, EC 5.3.1.24
   N-(5-Phospho-D-ribosyl)anthranilate <-> 1-(2-Carboxyphenylamino)-1-deoxy-D-ribulose 5-phosphate  (cytosol)
   Genes: 300269.12.2270_9_6.peg

7. indole-3-glycerol-phosphate synthase, EC 4.1.1.48
   1-(2-Carboxyphenylamino)-1-deoxy-D-ribulose 5-phosphate + H+ -> C-(3-Indolyl)-glycerol 3-phosphate + CO2 + H2O  (cytosol)
   Genes: 300269.12.2270_9_6.peg

8. tryptophan synthase (indoleglycerol phosphate), EC 4.2.1.20
   C-(3-Indolyl)-glycerol 3-phosphate + L-serine -> Glyceraldehyde 3-phosphate + H2O + L-tryptophan  (cytosol)
   Genes: 300269.12.2271_11.peg or 300269.12.2272_10.peg

9. L-Tryptophan Decarboxy-Lyase, EC 4.1.1.28
   H+ + L-tryptophan -> CO2 + Tryptamine  (cytosol)
   Genes: g.720.peg.4688

10. tryptophan synthase (indoleglycerol phosphate), EC 4.1.2.8, 4.2.1.20
   C-(3-Indolyl)-glycerol 3-phosphate -> Glyceraldehyde 3-phosphate + Indole  (cytosol)
   Genes: 300269.11.peg.2188 or 300269.11.peg.2189

11. tryptophan synthase (indole), EC 4.2.1.122, 4.2.1.20
   Indole + L-serine -> H2O + L-tryptophan  (cytosol)
   Genes: 300269.11.peg.2188 or 300269.11.peg.2189

12. anthranilate synthase 2, EC 4.1.3.27
   chorismate + Ammonium -> anthranilate + H2O + H+ + Pyruvate  (cytosol)
   Genes: 300269.11.peg.2185 or 300269.11.peg.2186

Subsystem: Tryptophan metabolism